Fatty acid ester pathway in Saccharomyces cerevisiae S288C
Subsystem of Model Exported from COBRA Toolbox (hongzhonglu/yeast_GEM_multi_omics_analysis), a genome-scale metabolic model of Saccharomyces cerevisiae S288C. It holds 13 reactions and 18 genes.

- 2-oxobutanoate + H+ => CO2 + propanal in the cytoplasm. pyruvate decarboxylase (aldedyde-forming), encoded by PDC6 or PDC1 or PDC5. added for FA ester pathways (PR #190)
- H+ + NADH + propanal => NAD + propanol in the cytoplasm. aldehyde dehydrogenase (1-propanol, NAD), encoded by ADH5 or SFA1 or ADH1. added for FA ester pathways (PR #190)
- H+ + NADPH + propanal => NADP(+) + propanol in the cytoplasm. aldehyde dehydrogenase (1-propanol, NADP), encoded by ADH7 or YPR1 or ADH6. added for FA ester pathways (PR #190)
- H2O + NAD + propanal <=> H+ + NADH + propionate in the cytoplasm. aldehyde dehydrogenase, encoded by ALD2 or ALD3 or ALD4. added for FA ester pathways (PR #190)
- H+ + NADH + propanal => NAD + propanol in the cytoplasm. aldehyde dehydrogenase (1-propanol, NAD), encoded by ADH4 or ADH3. added for FA ester pathways (PR #190)
- H+ + NADH + methional => NAD + methionol in the cytoplasm. aldehyde dehydrogenase (methionol, NAD), encoded by ADH5 or SFA1 or ADH1. added for FA ester pathways (PR #190)
- H+ + NADH + methional => NAD + methionol in the cytoplasm. aldehyde dehydrogenase (methionol, NAD), encoded by ADH4 or ADH3. added for FA ester pathways (PR #190)
- H+ + NADPH + methional => NADP(+) + methionol in the cytoplasm. aldehyde dehydrogenase (methionol, NADP), encoded by ADH7 or YPR1 or ADH6. added for FA ester pathways (PR #190)
- 3-(4-hydroxyphenyl)pyruvate + H+ => CO2 + (4-hydroxyphenyl)acetaldehyde in the cytoplasm. pyruvate decarboxylase (hydroxy-phenyl), encoded by PDC6 or PDC1 or PDC5. added for FA ester pathways (PR #190)
- H+ + NADH + (4-hydroxyphenyl)acetaldehyde => NAD + tyrosol in the cytoplasm. aldehyde dehydrogenase (tyrosol, NAD), encoded by ADH5 or SFA1 or ADH1. added for FA ester pathways (PR #190)
- H+ + NADPH + (4-hydroxyphenyl)acetaldehyde => NADP(+) + tyrosol in the cytoplasm. aldehyde dehydrogenase (tyrosol, NADP), encoded by ADH7 or YPR1 or ADH6. added for FA ester pathways (PR #190)
- H+ + NADH + (4-hydroxyphenyl)acetaldehyde => NAD + tyrosol in the cytoplasm. aldehyde dehydrogenase (tyrosol, NAD), encoded by ADH4 or ADH3. added for FA ester pathways (PR #190)
- ATP + CoA + propionate <=> AMP + diphosphate + propionyl-CoA in the cytoplasm. short-chain-fatty-acid-CoA ligase (propionate), encoded by FAA1 or FAA2 or FAA3 or FAA4. added for FA ester pathways (PR #190)